One subsystem of KBase model GCF_001941825.1, a genome-scale metabolic model of Massilia putida: 15 reactions and 22 genes.
The model file names no subsystems; reactions are grouped by the subsystem or pathway that their identifiers have in BiGG, VMH, KEGG or MetaCyc, so a group may be only a fragment of its pathway.

reaction | equation | compartment | EC | gene rule | PMID
ATP:2-dehydro-3-deoxy-D-gluconate 6-phosphotransferase | ATP + 2-keto-3-deoxygluconate ⇌ ADP + H+ + 2-Keto-3-deoxy-6-phosphogluconate | cytosol | 2.7.1.178, 2.7.1.45 | BVG12_RS04545 | -
2-dehydro-3-deoxy-D-gluconate-6-phosphate D-glyceraldehyde-3-phosphate-lyase | 2-Keto-3-deoxy-6-phosphogluconate ⇌ Pyruvate + Glyceraldehyde3-phosphate | cytosol | 4.1.2.-, 4.1.2.14 | BVG12_RS13475 | -
sedoheptulose-7-phosphate:D-glyceraldehyde-3-phosphate glyceronetransferase | Glyceraldehyde3-phosphate + Sedoheptulose7-phosphate ⇌ D-fructose-6-phosphate + D-Erythrose4-phosphate | cytosol | 2.2.1.2 | BVG12_RS13540 | -
2-deoxy-D-ribose-5-phosphate acetaldehyde-lyase (D-glyceraldehyde-3-phosphate-forming) | deoxyribose-5-phosphate ⇌ Acetaldehyde + Glyceraldehyde3-phosphate | cytosol | 4.1.2.4 | BVG12_RS25330 | -
Sedoheptulose-7-phosphate:D-glyceraldehyde-3-phosphate glycolaldehyde transferase | Glyceraldehyde3-phosphate + Sedoheptulose7-phosphate ⇌ ribose-5-phosphate + D-Xylulose5-phosphate | cytosol | 2.2.1.1 | BVG12_RS25820 | -
D-ribose-5-phosphate aldose-ketose-isomerase | ribose-5-phosphate ⇌ D-Ribulose5-phosphate | cytosol | 5.3.1.6 | BVG12_RS13430 | -
D-Ribulose-5-phosphate 3-epimerase | D-Ribulose5-phosphate ⇌ D-Xylulose5-phosphate | cytosol | 5.1.3.1 | BVG12_RS23320 | -
ATP:D-ribose-5-phosphate diphosphotransferase | ATP + ribose-5-phosphate ⇌ AMP + H+ + PRPP | cytosol | 2.7.6.1 | BVG12_RS22120 | -
D-Ribose 1,5-phosphomutase | Ribose 1-phosphate ⇌ ribose-5-phosphate | cytosol | 5.4.2.2, 5.4.2.7 | BVG12_RS25325 | -
2-Deoxy-D-ribose 1-phosphate 1,5-phosphomutase | deoxyribose-1-phosphate ⇌ deoxyribose-5-phosphate | cytosol | 5.4.2.7 | BVG12_RS25325 | -
beta-D-Glucose-6-phosphate:NADP+ 1-oxoreductase | NADP + beta-D-Glucose 6-phosphate ⇌ NADPH + H+ + 6-phospho-D-glucono-1-5-lactone | cytosol | 1.1.1.49 | BVG12_RS06360 and BVG12_RS13495 | -
D-Glucono-1,5-lactone lactonohydrolase | H2O + Gluconolactone → H+ + GLCN | cytosol | 3.1.1.17 | BVG12_RS06325 and BVG12_RS23280 and BVG12_RS13490 and BVG12_RS18075 and BVG12_RS11005 and BVG12_RS18620 | -
D-Gluconate:(acceptor) 2-oxidoreductase | FAD + H+ + GLCN ⇌ 2-Dehydro-D-gluconate + FADH2 | cytosol | 1.1.99.3 | BVG12_RS10740 or BVG12_RS10745 | -
ATP:D-Gluconate 6-phosphotransferase | ATP + GLCN ⇌ ADP + H+ + 6-Phospho-D-gluconate | cytosol | 2.7.1.12 | BVG12_RS17340 and BVG12_RS18605 | -
6-Phospho-D-gluconate hydro-lyase(2-dehydro-3-deoxy-6-phospho-D-gluconate-forming) | 6-Phospho-D-gluconate → H2O + 2-Keto-3-deoxy-6-phosphogluconate | cytosol | 4.2.1.12 | BVG12_RS13480 | -

Subsystem: Pentose phosphate pathway